One subsystem of 1946066.0 (lanl/friendlyNets), a genome-scale metabolic model of Atopobium sp. UBA2090: 15 reactions and 23 genes.
The model file names no subsystems; reactions are grouped by the subsystem or pathway that their identifiers have in BiGG, VMH, KEGG or MetaCyc, so a group may be only a fragment of its pathway.

1. ATP:oxaloacetate carboxy-lyase (transphosphorylating;phosphoenolpyruvate-forming), EC 4.1.1.49
   Oxaloacetate + ATP -> CO2 + Phosphoenolpyruvate + ADP  (cytosol)
   Genes: QUC02347.1

2. 2-phospho-D-glycerate hydro-lyase (phosphoenolpyruvate-forming), EC 4.2.1.11
   2-Phospho-D-glycerate <-> H2O + Phosphoenolpyruvate  (cytosol)
   Genes: QUC03917.1

3. Salicin 6-phosphate glucohydrolase, EC 3.2.1.86
   H2O + Salicin-6P -> beta-D-Glucose 6-phosphate + Saligenin  (cytosol)
   Genes: QUC02549.1 or QUC03537.1 or QUC04840.1 or QUC04472.1 or QUC03519.1 or QUC04993.1 or QUC03161.1

4. beta-D-Glucose 6-phosphate ketol-isomerase, EC 5.3.1.9
   beta-D-Glucose 6-phosphate <-> D-fructose-6-phosphate  (cytosol)
   Genes: QUC03341.1

5. D-Glyceraldehyde-3-phosphate:NAD+ oxidoreductase(phosphorylating), EC 1.2.1.12, 1.2.1.59
   NAD + Phosphate + Glyceraldehyde3-phosphate <-> 1,3-Bisphospho-D-glycerate + NADH + H+  (cytosol)
   Genes: QUC02684.1

6. ATP:3-phospho-D-glycerate 1-phosphotransferase, EC 2.7.2.3
   ATP + 3-Phosphoglycerate <-> ADP + 1,3-Bisphospho-D-glycerate  (cytosol)
   Genes: QUC02683.1

7. (S)-Lactate:NAD+ oxidoreductase, EC 1.1.1.27
   NAD + L-Lactate <-> NADH + Pyruvate + H+  (cytosol)
   Genes: QUC03490.1 or QUC02764.1

8. ATP:pyruvate 2-O-phosphotransferase, EC 2.7.1.40
   ATP + Pyruvate -> ADP + Phosphoenolpyruvate + H+  (cytosol)
   Genes: QUC04431.1

9. pyruvate:thiamin diphosphate acetaldehydetransferase (decarboxylating), EC 1.2.4.1, 2.2.1.6, 4.1.1.1
   Pyruvate + TPP + H+ -> 2-Hydroxyethyl-ThPP + CO2  (cytosol)
   Genes: QUC02947.1

10. D-glyceraldehyde-3-phosphate aldose-ketose-isomerase, EC 5.3.1.1
   Glyceraldehyde3-phosphate <-> Glycerone-phosphate  (cytosol)
   Genes: QUC03731.1 or QUC02682.1

11. Arbutin 6-phosphate glucohydrolase, EC 3.2.1.86
   H2O + Arbutin-6P -> Quinol + beta-D-Glucose 6-phosphate  (cytosol)
   Genes: QUC02549.1 or QUC03537.1 or QUC04840.1 or QUC04472.1 or QUC03519.1 or QUC04993.1 or QUC03161.1

12. 2-Phospho-D-glycerate 2,3-phosphomutase, EC 5.4.2.1, 5.4.2.11, 5.4.2.12
   2-Phospho-D-glycerate <-> 3-Phosphoglycerate  (cytosol)
   Genes: QUC04968.1

13. Ethanol:NAD+ oxidoreductase, EC 1.1.1.1, 1.1.1.71
   Ethanol + NAD <-> NADH + H+ + Acetaldehyde  (cytosol)
   Genes: QUC04805.1 or QUC02433.1

14. Acetaldehyde:NADP+ oxidoreductase, EC 1.2.1.3, 1.2.1.4, 1.2.1.5
   H2O + NADP + Acetaldehyde <-> NADPH + Acetate + 2 H+  (cytosol)
   Genes: QUC04146.1

15. D-glucose 1-epimerase, EC 5.1.3.3
   D-Glucose <-> beta-D-Glucose  (cytosol)
   Genes: QUC04792.1

Subsystem: Glycolysis / Gluconeogenesis